Organism: Mus musculus
Category: Metabolic

Summary
A triglyceride (TG, triacylglycerol, TAG, or triacylglyceride) is an ester derived from glycerol and three fatty acids. Triglycerides are the main constituents of body fat in humans and other animals, as well as vegetable fat. They are also present in the blood to enable the bidirectional transference of adipose fat and blood glucose from the liver, and are a major component of human skin oils (Wikipedia). De novo biosynthesis of triglycerides is also known as the phosphatidic acid pathway, and it is mainly associated with the liver and adipose tissue. All membrane-localized enzymes are coloured dark green in the image. First, dihydroxyacetone phosphate (or glycerone phosphate) from glycolysis is used by the cytosolic enzyme glycerol-3-phosphate dehydrogenase [NAD(+)] to synthesize sn-glycerol 3-phosphate. Second, the mitochondrial outer membrane enzyme glycerol-3-phosphate acyltransferase esterifies an acyl-group to the sn-1 position of sn-glycerol 3-phosphate to form 1-acyl-sn-glycerol 3-phosphate (lysophosphatidic acid or LPA). The next three steps are localized to the endoplasmic reticulum membrane. The enzyme 1-acyl-sn-glycerol-3-phosphate acyltransferase converts LPA into phosphatidic acid (1,2-diacyl-sn-glycerol 3-phosphate) by esterifying an acyl-group to the sn-2 position of the glycerol backbone. Next, magnesium-dependent phosphatidate phosphatase catalyzes the conversion of phosphatidic acid into diacylglycerol. Last, the enzyme diacylglycerol O-acyltransferase synthesizes triacylglycerol from diacylglycerol and a fatty acyl-CoA.

Steps
1. NADH + Dihydroxyacetone phosphate + Hydrogen Ion => NAD + Glycerol 3-phosphate; catalyst: Glycerol-3-phosphate dehydrogenase [NAD(+)], cytoplasmic (Gpd1)
2. Glycerol 3-phosphate + cis-Vaccenoyl-CoA => Coenzyme A + LPA(18:1(11Z)/0:0); catalyst: Glycerol-3-phosphate acyltransferase 1, mitochondrial (Gpam)
3. Transport: LPA(18:1(11Z)/0:0) [Mitochondrial Outer Membrane] => LPA(18:1(11Z)/0:0) [Endoplasmic Reticulum Membrane]
4. Eicosatetraenoyl-CoA + LPA(18:1(11Z)/0:0) => Coenzyme A + PA(18:1(11Z)/20:4(8Z,11Z,14Z,17Z)); catalyst: 1-acyl-sn-glycerol-3-phosphate acyltransferase beta (Agpat2)
5. Water + PA(18:1(11Z)/20:4(8Z,11Z,14Z,17Z)) => DG(18:1(11Z)/20:4(8Z,11Z,14Z,17Z)/0:0) + Phosphate; catalyst: Phosphatidate phosphatase LPIN1 (Lpin1)
6. DG(18:1(11Z)/20:4(8Z,11Z,14Z,17Z)/0:0) + Erucoyl-CoA => Coenzyme A + TG(18:1(11Z)/20:4(8Z,11Z,14Z,17Z)/22:1(13Z)); catalyst: Diacylglycerol O-acyltransferase 1 (Dgat1)

Linked pathways
Glycolysis via Dihydroxyacetone phosphate

Proteins
Diacylglycerol O-acyltransferase 1 (Dgat1, Q9Z2A7); Glycerol-3-phosphate acyltransferase 1, mitochondrial (Gpam, Q61586); Phosphatidate phosphatase LPIN1 (Lpin1, Q91ZP3); 1-acyl-sn-glycerol-3-phosphate acyltransferase beta (Agpat2, Q8K3K7); Glycerol-3-phosphate dehydrogenase [NAD(+)], cytoplasmic (Gpd1, P13707)

Metabolites
Coenzyme A; DG(18:1(11Z)/20:4(8Z,11Z,14Z,17Z)/0:0); Dihydroxyacetone phosphate; Eicosatetraenoyl-CoA; Erucoyl-CoA; Glycerol 3-phosphate; Hydrogen Ion; LPA(18:1(11Z)/0:0); NAD; NADH; PA(18:1(11Z)/20:4(8Z,11Z,14Z,17Z)); Phosphate; TG(18:1(11Z)/20:4(8Z,11Z,14Z,17Z)/22:1(13Z)); Water; cis-Vaccenoyl-CoA

Pathway: De Novo Triacylglycerol Biosynthesis TG(18:1(11Z)/20:4(8Z,11Z,14Z,17Z)/22:1(13Z)) (SMP0066310, PW067320)